One subsystem of Lactobacillus coryniformis subsp. coryniformis KCTC 3167 = DSM 20001 (Tjmoutinho/Lactobacillus), a genome-scale metabolic model of Loigolactobacillus coryniformis subsp. coryniformis KCTC 3167 = DSM 20001: 7 reactions and 6 genes.
The model file names no subsystems; reactions are grouped by the subsystem or pathway that their identifiers have in BiGG, VMH, KEGG or MetaCyc, so a group may be only a fragment of its pathway.

- H2O + NAD + 3-Methylsalicylaldehyde <-> NADH + 2 H+ + 3-Methylsalicylate in the cytosol. rxn04723 (EC 1.2.1.-), encoded by 913848_._6_._peg_._2248.
- NAD + (2-Naphthyl)methanol <-> NADH + H+ + 2-Naphthaldehyde in the cytosol. (2-naphthyl)methanol:NAD+ oxidoreductase (EC 1.1.1.1), encoded by 913848_._6_._peg_._1337 or 913848_._6_._peg_._1776 or 913848_._6_._peg_._2329 or 913848_._6_._peg_._343 or 913848_._6_._peg_._908.
- H2O + NAD + 2-Naphthaldehyde <-> NADH + 2 H+ + 2-Naphthoic acid in the cytosol. rxn04737 (EC 1.2.1.-), encoded by 913848_._6_._peg_._2248.
- H2O + NAD + Salicylaldehyde <-> NADH + 2 H+ + SALC in the cytosol. salicylaldehyde:NAD+ oxidoreductase (EC 1.2.1.-, 1.2.1.65), encoded by 913848_._6_._peg_._2248.
- NAD + 1-Naphthalenemethanol <-> NADH + H+ + 1-Naphthaldehyde in the cytosol. 1-hydroxymethylnaphthalene:NAD+ oxidoreductase (EC 1.1.1.1), encoded by 913848_._6_._peg_._1337 or 913848_._6_._peg_._1776 or 913848_._6_._peg_._2329 or 913848_._6_._peg_._343 or 913848_._6_._peg_._908.
- H2O + NAD + 1-Naphthaldehyde <-> NADH + 2 H+ + 1-Naphthoic acid in the cytosol. rxn04727 (EC 1.2.1.-), encoded by 913848_._6_._peg_._2248.
- H2O + NAD + 4-Hydroxymethylsalicylaldehyde <-> NADH + 2 H+ + 4-Hydroxymethylsalicylate in the cytosol. rxn04744 (EC 1.2.1.-), encoded by 913848_._6_._peg_._2248.

Genes: 913848_._6_._peg_._2248, 913848_._6_._peg_._1337, 913848_._6_._peg_._1776, 913848_._6_._peg_._2329, 913848_._6_._peg_._343, 913848_._6_._peg_._908

Subsystem: Naphthalene degradation